A KEGG organism pathway
Organism: Flavobacterium psychrophilum FPG101 (Prokaryotes > Bacteria > Bacteroidota > Flavobacterium)
Genes are placed on KEGG's reference pathway by orthology. The organism may not use every step.

Reactions
* Octadecanoyl-[acyl-carrier protein] => Oleoyl-[acyl-carrier protein]. Octadecanoyl-[acyl-carrier protein] + 2 Reduced ferredoxin + Oxygen + 2 H+ <=> Oleoyl-[acyl-carrier protein] + 2 Oxidized ferredoxin + 2 H2O (R03370, EC 1.14.19.2). Catalysed by acyl-[acyl-carrier protein] desaturase: FPG101_00320, FPG101_10345.

This pathway is Biosynthesis of unsaturated fatty acids - Flavobacterium psychrophilum FPG101.
KEGG pathway fpy01040
Class: Metabolism > Lipid metabolism
